A KEGG organism pathway
Organism: Mannheimia haemolytica 89010807N (Prokaryotes > Bacteria > other Gammaproteobacteria > Mannheimia)
Projected from a reference pathway through KEGG orthologs, so not all of it need apply to this organism.

Reactions
  L-Aspartate => L-Asparagine. ATP + L-Aspartate + Ammonia <=> AMP + Diphosphate + L-Asparagine (R00483, EC 6.3.1.1). Catalysed by aspartate--ammonia ligase: WC39_00115.
  L-Asparagine => L-Aspartate. L-Asparagine + H2O <=> L-Aspartate + Ammonia (R00485, EC 3.5.1.1). Catalysed by L-asparaginase: WC39_02825, WC39_07320.
  Glycine <=> L-Serine. 5,10-Methylenetetrahydrofolate + Glycine + H2O <=> Tetrahydrofolate + L-Serine (R00945, EC 2.1.2.1). Catalysed by glycine hydroxymethyltransferase: glyA (WC39_03215).

This pathway is Cyanoamino acid metabolism - Mannheimia haemolytica 89010807N.
KEGG pathway mhaq00460
Class: Metabolism > Metabolism of other amino acids
